Cardiolipin Biosynthesis CL(16:0/18:0/18:3(6Z,9Z,12Z)/20:3(8Z,11Z,14Z)) (SMP0083599, PW084617)

Organism: Caenorhabditis elegans
Category: Metabolite Pathway / Metabolic

Description:
Cardiolipin (CL) is an important component of the inner mitochondrial membrane where it constitutes about 20% of the total lipid composition. It is essential for the optimal function of numerous enzymes that are involved in mitochondrial energy metabolism (Wikipedia). Cardiolipin biosynthesis occurs mainly in the mitochondria, but there also exists an alternative synthesis route for CDP-diacylglycerol that takes place in the endoplasmic reticulum. This second route may supplement this pathway. All membrane-localized enzymes are coloured dark green in the image. First, dihydroxyacetone phosphate (or glycerone phosphate) from glycolysis is used by the cytosolic enzyme glycerol-3-phosphate dehydrogenase [NAD(+)] to synthesize sn-glycerol 3-phosphate. Second, the mitochondrial outer membrane enzyme glycerol-3-phosphate acyltransferase esterifies an acyl-group to the sn-1 position of sn-glycerol 3-phosphate to form 1-acyl-sn-glycerol 3-phosphate (lysophosphatidic acid or LPA). Third, the enzyme 1-acyl-sn-glycerol-3-phosphate acyltransferase converts LPA into phosphatidic acid (PA or 1,2-diacyl-sn-glycerol 3-phosphate) by esterifying an acyl-group to the sn-2 position of the glycerol backbone. PA is then transferred to the inner mitochondrial membrane to continue cardiolipin synthesis. Fourth, magnesium-dependent phosphatidate cytidylyltransferase catalyzes the conversion of PA into CDP-diacylglycerol. Fifth, CDP-diacylglycerol--glycerol-3-phosphate 3-phosphatidyltransferase synthesizes phosphatidylglycerophosphate (PGP). Sixth, phosphatidylglycerophosphatase and protein-tyrosine phosphatase dephosphorylates PGP to form phosphatidylglycerol (PG). Last, cardiolipin synthase catalyzes the synthesis of cardiolipin by transferring a phosphatidyl group from a second CDP-diacylglycerol to PG.

Reactions:
1. NADH + Dihydroxyacetone phosphate + Hydrogen Ion => NAD + Glycerol 3-phosphate; enzyme: Glycerol-3-phosphate dehydrogenase [NAD(+)], cytoplasmic (gpdh-2)
2. Palmityl-CoA + Glycerol 3-phosphate => Coenzyme A + LPA(16:0/0:0); enzyme: Probable glycerol-3-phosphate acyltransferase, mitochondrial (acl-6)
3. Stearoyl-CoA + LPA(16:0/0:0) => Coenzyme A + PA(16:0/18:0); enzyme: Putative 1-acyl-sn-glycerol-3-phosphate acyltransferase acl-1 (acl-1)
4. Transport: PA(16:0/18:0) [Mitochondrial Outer Membrane] => PA(16:0/18:0) [Mitochondrial Inner Membrane]
5. Cytidine triphosphate + PA(16:0/18:0) => CDP-DG(16:0/18:0) + Pyrophosphate; enzyme: Phosphatidate cytidylyltransferase (cdgs-1); EC 2.7.7.41
6. CDP-DG(16:0/18:0) + Glycerol 3-phosphate => Cytidine monophosphate + PGP(16:0/18:0); enzyme: CDP-diacylglycerol--glycerol-3-phosphate 3-phosphatidyltransferase (pgs-1); EC 2.7.8.5
7. Water + PGP(16:0/18:0) => PG(16:0/18:0) + Phosphate; enzyme: Uncharacterized protein (F13D11.3)
8. PG(16:0/18:0) + CDP-DG(18:3(6Z,9Z,12Z)/20:3(8Z,11Z,14Z)) => Cytidine monophosphate + CL(16:0/18:0/18:3(6Z,9Z,12Z)/20:3(8Z,11Z,14Z)); enzyme: Probable cardiolipin synthase (CMP-forming) (crls-1)

Linked pathways:
Glycolysis via Dihydroxyacetone phosphate

Proteins:
Probable glycerol-3-phosphate dehydrogenase 2 (gpdh-2, P34517); Probable cardiolipin synthase (CMP-forming) (crls-1, O01916); Uncharacterized protein (F13D11.3, Q19388); CDP-diacylglycerol--glycerol-3-phosphate 3-phosphatidyltransferase (pgs-1, Q9BL79); Phosphatidate cytidylyltransferase (cdgs-1, P53439); Putative 1-acyl-sn-glycerol-3-phosphate acyltransferase acl-1 (acl-1, Q93841); Probable glycerol-3-phosphate acyltransferase, mitochondrial (acl-6, Q22949)

Metabolites:
CDP-DG(16:0/18:0); CDP-DG(18:3(6Z,9Z,12Z)/20:3(8Z,11Z,14Z)); CL(16:0/18:0/18:3(6Z,9Z,12Z)/20:3(8Z,11Z,14Z)); Coenzyme A; Cytidine monophosphate; Cytidine triphosphate; Dihydroxyacetone phosphate; Glycerol 3-phosphate; Hydrogen Ion; LPA(16:0/0:0); NAD; NADH; PA(16:0/18:0); PG(16:0/18:0); PGP(16:0/18:0); Palmityl-CoA; Phosphate; Pyrophosphate; Stearoyl-CoA; Water

References:
PMID 22409430, PMID 28978773, PMID 26121959, PMID 7906398, PMID 9851916, PMID 24449268